Lactobacillus casei Lc-10 (Tjmoutinho/Lactobacillus): genome-scale metabolic model of Lacticaseibacillus casei
File 1051655.5.xml in the GitHub repository Tjmoutinho/Lactobacillus.

The model has 1100 reactions, 1150 metabolites and 601 genes. Metabolites by compartment: cytosol 1046, extracellular 104.
The model file names no subsystems; reactions are grouped by the subsystem or pathway that their identifiers have in BiGG, VMH, KEGG or MetaCyc, so a group may be only a fragment of its pathway.

Subsystems (reactions, genes):
- Reactions with no subsystem: 295, 217
- Transport: 111, 114
- Exchange and demand reactions: 105, 0
- Purine metabolism: 52, 39
- Pyrimidine metabolism: 45, 37
- Glycolysis / Gluconeogenesis: 22, 32
- Glycine, serine and threonine metabolism: 20, 22
- Pentose phosphate pathway: 17, 21
- Galactose metabolism: 16, 21
- Histidine metabolism: 14, 15
- Porphyrin and chlorophyll metabolism: 14, 3
- Valine, leucine and isoleucine degradation: 13, 5
- Alanine, aspartate and glutamate metabolism: 12, 14
- Fatty acid biosynthesis: 12, 5
- Amino sugar and nucleotide sugar metabolism: 12, 14
- Cysteine and methionine metabolism: 11, 15
- Starch and sucrose metabolism: 11, 14
- Pantothenate and CoA biosynthesis: 11, 7
- One carbon pool by folate: 11, 7
- Pyruvate metabolism: 11, 20
- Arginine and proline metabolism: 10, 8
- Glycerophospholipid metabolism: 10, 8
- Terpenoid backbone biosynthesis: 9, 12
- Nicotinate and nicotinamide metabolism: 9, 7
- Streptomycin biosynthesis: 8, 9
- Lysine biosynthesis: 8, 7
- Propanoate metabolism: 8, 11
- Pentose and glucuronate interconversions: 8, 11
- Peptidoglycan biosynthesis: 7, 5
- Thiamine metabolism: 7, 9
- Phenylalanine, tyrosine and tryptophan biosynthesis: 7, 10
- Glyoxylate and dicarboxylate metabolism: 7, 7
- Naphthalene degradation: 7, 3
- Ubiquinone and other terpenoid-quinone biosynthesis: 7, 7
- Primary bile acid biosynthesis: 6, 3
- Vitamin B6 metabolism: 6, 4
- Fatty acid elongation: 6, 1
- Inositol phosphate metabolism: 6, 6
- Anthocyanin biosynthesis: 6, 1
- Fructose and mannose metabolism: 6, 10
- Glutathione metabolism: 5, 6
- Sphingolipid metabolism: 4, 4
- Methane metabolism: 4, 7
- Atrazine degradation: 4, 2
- Retinol metabolism: 4, 3
- Folate biosynthesis: 4, 2
- Citrate cycle (TCA cycle): 3, 2
- beta-Alanine metabolism: 3, 4
- Glycerolipid metabolism: 3, 5
- Geraniol degradation: 3, 1
- Riboflavin metabolism: 3, 2
- Carbon fixation in photosynthetic organisms: 3, 5
- Chloroalkane and chloroalkene degradation: 3, 3
- Drug metabolism - cytochrome P450: 3, 2
- Butanoate metabolism: 3, 3
- Tryptophan metabolism: 3, 2
- D-Glutamine and D-glutamate metabolism: 3, 3
- Limonene and pinene degradation: 2, 1
- glycerol-3-phosphate to cytochrome bo oxidase electron transfer: 2, 1
- Ascorbate and aldarate metabolism: 2, 3
- Taurine and hypotaurine metabolism: 2, 3
- Phenylalanine metabolism: 2, 6
- Fatty Acid Degradation: 2, 3
- Steroid biosynthesis: 2, 1
- Arachidonic acid metabolism: 2, 1
- Ether lipid metabolism: 2, 1
- Polycyclic aromatic hydrocarbon degradation: 2, 1
- Lysine degradation: 2, 1
- D-Alanine metabolism: 2, 2
- Carotenoid biosynthesis: 2, 2
- Glycosphingolipid biosynthesis - ganglio series: 2, 3
- Benzoate degradation: 2, 2
- long-chain fatty acid activation: 2, 1
- Drug metabolism - other enzymes: 2, 2
- C5-Branched dibasic acid metabolism: 2, 2
- Tyrosine metabolism: 2, 4
- superpathway of chorismate metabolism: 2, 0
- Biosynthesis of siderophore group nonribosomal peptides: 1, 2
- S-adenosyl-L-methionine cycle I: 1, 1
- superpathway of purines degradation in plants: 1, 1
- (aminomethyl)phosphonate degradation: 1, 2
- Phosphonate and phosphinate metabolism: 1, 1
- pyruvate fermentation to opines: 1, 1
- fructan biosynthesis: 1, 1
- glycerol degradation I: 1, 2
- citrate lyase activation: 1, 1
- Clavulanic acid biosynthesis: 1, 1
- Synthesis and degradation of ketone bodies: 1, 1
- Lipoic acid metabolism: 1, 1
- succinoglycan biosynthesis: 1, 2
- Selenocompound metabolism: 1, 2
- superoxide radicals degradation: 1, 1
- Flavone and flavonol biosynthesis: 1, 1
- rubber biosynthesis: 1, 1
- Nitrogen metabolism: 1, 1
- sophoraflavanone G biosynthesis: 1, 1
- glycerol degradation V: 1, 3
- heterolactic fermentation: 1, 2
- ATP biosynthesis: 1, 5
- Lipopolysaccharide biosynthesis: 1, 1
- superpathway of methylglyoxal degradation: 1, 2
- dibenzothiophene desulfurization: 1, 2
- lactose degradation II: 1, 1
- Cyanoamino acid metabolism: 1, 1
- ophiobolin F biosynthesis: 1, 4
- Metabolism of xenobiotics by cytochrome P450: 1, 2
- vicianin bioactivation: 1, 1
- L-lysine biosynthesis V: 1, 1
- superpathway of cytosolic glycolysis (plants), pyruvate dehydrogenase and TCA cycle: 1, 1
- sedoheptulose bisphosphate bypass: 1, 2
- Polyketide sugar unit biosynthesis: 1, 1
- pentose phosphate pathway (oxidative branch) I: 1, 1
- 2'-deoxymugineic acid phytosiderophore biosynthesis: 1, 1
- superpathway of pentose and pentitol degradation: 1, 1
- enterobacterial common antigen biosynthesis: 1, 0
- poly(ribitol phosphate) wall teichoic acid biosynthesis I (B. subtilis): 1, 0

Biomass reaction GramPositiveBiomass auto biomass: 41.2914 ATP + 0.00793966 NAD + 0.00793966 NADP + 0.00793966 CoA + 0.00793966 FAD + 0.00793966 Pyridoxal phosphate + 0.00793966 S-Adenosyl-L-methionine + 0.261005 L-Glutamate + 0.00793966 Heme + 0.00793966 Mn2+ + 0.409331 Glycine + 0.00793966 Zn2+ + 0.267561 L-Alanine + 0.0424026 GTP + 0.323695 L-Lysine + 0.148326 L-Aspartate + 0.00793966 GSH + 0.00793966 Sulfate + 0.193398 L-Arginine + 0.0261242 CTP + 0.261005 L-Glutamine + 0.216753 L-Serine + 0.00793966 TPP + 0.00793966 Cu2+ + 0.113498 L-Methionine + 0.0282247 UTP + 0.00793966 Ca2+ + 0.0544956 L-Tryptophan + 0.176189 L-Phenylalanine + 41.257 H+ + 0.11104 L-Tyrosine + 0.056954 L-Cysteine + 0.00793966 Tetrahydrofolate + 0.00793966 Cl- + 0.34746 L-Leucine + 0.01441 dATP + 0.00793966 Putrescine + 0.0819482 L-Histidine + 0.161028 L-Proline + 0.148326 L-Asparagine + 0.00793966 Co2+ + 0.307716 L-Valine + 0.186842 L-Threonine + 0.00793966 Calomide + 0.00793966 10-Formyltetrahydrofolate + 0.00793966 K+ + 0.00793966 Riboflavin + 0.0124643 dGTP + 0.00793966 Mg + 0.00793966 Spermidine + 0.270429 L-Isoleucine + 0.00793966 5-Methyltetrahydrofolate + 0.0124643 dCTP + 0.01441 TTP + 0.00793966 Siroheme + 0.00180606 Bactoprenyl diphosphate + 0.00793966 Fe2+ + 0.00793966 fe3 + 0.00180606 tcam + 0.00793966 ACP + 0.00793966 2-Demethylmenaquinone 8 + 0.00793966 Menaquinone 8 + 0.00858713 phosphatidylethanolamine dioctadecanoyl + 0.00858713 Phosphatidylglycerol dioctadecanoyl + 0.00793966 Ubiquinone-8 + 0.00180606 Peptidoglycan polymer (n subunits) + 0.00180606 glycerol teichoic acid (n=45), linked, unsubstituted + 0.00180606 glycerol teichoic acid (n=45), linked, D-ala substituted + 0.00180606 glycerol teichoic acid (n=45), linked, glucose substituted + 0.00858713 Diisoheptadecanoylphosphatidylethanolamine + 0.00858713 Dianteisoheptadecanoylphosphatidylethanolamine + 0.00858713 Diisoheptadecanoylphosphatidylglycerol + 0.00858713 Dianteisoheptadecanoylphosphatidylglycerol + 0.00180606 Stearoyllipoteichoic acid (n=24), linked, unsubstituted + 0.00180606 Isoheptadecanoyllipoteichoic acid (n=24), linked, unsubstituted + 0.00180606 Anteisoheptadecanoyllipoteichoic acid (n=24), linked, unsubstituted + 0.00180606 Stearoyllipoteichoic acid (n=24), linked, glucose substituted + 0.00180606 Isoheptadecanoyllipoteichoic acid (n=24), linked, glucose substituted + 0.00180606 Anteisoheptadecanoyllipoteichoic acid (n=24), linked, glucose substituted + 0.00180606 Stearoyllipoteichoic acid (n=24), linked, N-acetyl-D-glucosamine + 0.00180606 Isoheptadecanoyllipoteichoic acid (n=24), linked, N-acetyl-D-glucosamine + 0.00180606 Anteisoheptadecanoyllipoteichoic acid (n=24), linked, N-acetyl-D-glucosamine + 0.00180606 Stearoyllipoteichoic acid (n=24), linked, D-alanine substituted + 0.00180606 Isoheptadecanoyllipoteichoic acid (n=24), linked, D-alanine substituted + 0.00180606 Anteisoheptadecanoyllipoteichoic acid (n=24), linked, D-alanine substituted + 0.00858713 Stearoylcardiolipin (B. subtilis) + 0.00858713 Isoheptadecanoylcardiolipin (B. subtilis) + 0.00858713 Anteisoheptadecanoylcardiolipin (B. subtilis) + Protein biosynthesis + DNA replication + RNA transcription => 45.354 H2O + 41.257 ADP + 41.2491 Phosphate + 0.184895 PPi + 0.00793966 Dimethylbenzimidazole + 0.00793966 Cobinamide + Biomass + 0.00793966 apo-ACP + 0.00722423 Peptidoglycan polymer (n-1 subunits)